Carbapenem biosynthesis - Methanosarcina mazei S-6
KEGG pathway mmj00332
Organism: Methanosarcina mazei S-6 (Prokaryotes > Archaea > Methanobacteriota > Methanosarcina)
The steps and any description are KEGG's general ones. This genome's genes are matched to them by orthology.
Class: Metabolism > Biosynthesis of other secondary metabolites

Carbapenems are broad-spectrum beta-lactam antibiotics, which are often considered as the antibiotics of last resort. A naturally occurring carbapenem, thienamycin, was first discovered in Streptomyces cattleya. This diagram shows how a simple carbapenem, carbapenem-3-carboxylate, is synthesized from malonyl-CoA and pyrroline-5-carboxylate. For structurally complex carbapenems, such as thienamycin, olivanic acid, epi-thienamycin and carbapenems of the OA-6129 group, uncertainty remains about the mechanism and timing for the inversion of the C-5 carbapenam bridgehead, the desaturation of the C-2/C-3 bond and the attachment of the C-2 and C-6 side chains.

## Reactions
* L-Glutamate => L-Glutamyl 5-phosphate. ATP + L-Glutamate <=> ADP + L-Glutamyl 5-phosphate (R00239, EC 2.7.2.11). Catalysed by glutamate 5-kinase: MSMAS_0487.
* L-Glutamyl 5-phosphate => L-Glutamate 5-semialdehyde. L-Glutamate 5-semialdehyde + Orthophosphate + NADP+ <=> L-Glutamyl 5-phosphate + NADPH + H+ (R03313, EC 1.2.1.41). Catalysed by glutamate-5-semialdehyde dehydrogenase: MSMAS_0486.
